A KEGG organism pathway
Organism: Halomonas piscis (Prokaryotes > Bacteria > other Gammaproteobacteria > Halomonas)
The steps and any description are KEGG's general ones. This genome's genes are matched to them by orthology.

[Reaction sequence 1]
Step 1: ADP => dADP. dADP + Thioredoxin disulfide + H2O <=> Thioredoxin + ADP (R02017, EC 1.17.4.1). Catalysed by ribonucleoside-diphosphate reductase alpha chain: nrdE (P1P91_07350), P1P91_14325; ribonucleoside-diphosphate reductase beta chain: nrdF (P1P91_07355).
Step 2: dADP <=> dATP. ATP + dADP <=> ADP + dATP (R01137, EC 2.7.4.6). Catalysed by nucleoside-diphosphate kinase: ndk (P1P91_04120).
Step 3: New starting compound: GDP => dGDP. dGDP + Thioredoxin disulfide + H2O <=> GDP + Thioredoxin (R02019, EC 1.17.4.1). Catalysed by ribonucleoside-diphosphate reductase alpha chain: nrdE, P1P91_14325; ribonucleoside-diphosphate reductase beta chain: nrdF.
Step 4: dGDP <=> dGTP. ATP + dGDP <=> ADP + dGTP (R01857, EC 2.7.4.6). Catalysed by nucleoside-diphosphate kinase: ndk.
Step 5: New starting compound: CDP => dCDP. dCDP + Thioredoxin disulfide + H2O <=> Thioredoxin + CDP (R02024, EC 1.17.4.1). Catalysed by ribonucleoside-diphosphate reductase alpha chain: nrdE, P1P91_14325; ribonucleoside-diphosphate reductase beta chain: nrdF.
Step 6: dCDP <=> dCTP. ATP + dCDP <=> ADP + dCTP (R02326, EC 2.7.4.6). Catalysed by nucleoside-diphosphate kinase: ndk.
Step 7: New starting compound: UDP <=> dUDP. dUDP + Thioredoxin disulfide + H2O <=> Thioredoxin + UDP (R02018, EC 1.17.4.1). Catalysed by ribonucleoside-diphosphate reductase alpha chain: nrdE, P1P91_14325; ribonucleoside-diphosphate reductase beta chain: nrdF.
Step 8: dUDP <=> dUTP. ATP + dUDP <=> ADP + dUTP (R02331, EC 2.7.4.6). Catalysed by nucleoside-diphosphate kinase: ndk.

[Reaction sequence 2]
Step 1: UDP <=> dUDP. Reaction R02018 (nrdE, P1P91_14325, nrdF), as in step 7 of reaction sequence 1.
Step 2: dUDP <=> dUTP. Reaction R02331 (ndk), as in step 8 of reaction sequence 1.
Step 3: dUTP => dUMP. dUTP + H2O <=> dUMP + Diphosphate (R02100, EC 3.6.1.23). Catalysed by dUTP diphosphatase: dut (P1P91_03460).
Step 4: dUMP => dTMP. dUMP + 5,10-Methylenetetrahydrofolate <=> Dihydrofolate + dTMP (R02101, EC 2.1.1.45). Catalysed by thymidylate synthase: P1P91_05500.
Step 5: dTMP => dTDP. ATP + dTMP <=> ADP + dTDP (R02094, EC 2.7.4.9). Catalysed by dTMP kinase: tmk (P1P91_07275).
Step 6: dTDP <=> dTTP. ATP + dTDP <=> ADP + dTTP (R02093, EC 2.7.4.6). Catalysed by nucleoside-diphosphate kinase: ndk.

[Reaction sequence 3]
Step 1: IMP => Xanthosine 5'-phosphate. IMP + NAD+ + H2O <=> Xanthosine 5'-phosphate + NADH + H+ (R01130, EC 1.1.1.205). Catalysed by IMP dehydrogenase: guaB (P1P91_11555).
Step 2: Xanthosine 5'-phosphate => GMP. ATP + Xanthosine 5'-phosphate + Ammonia <=> AMP + Diphosphate + GMP (R01230, EC 6.3.5.2). Catalysed by GMP synthase (glutamine-hydrolysing): P1P91_10525, guaA (P1P91_11550). Alternatively: ATP + Xanthosine 5'-phosphate + L-Glutamine + H2O <=> AMP + Diphosphate + GMP + L-Glutamate (R01231, EC 6.3.5.2). Catalysed by GMP synthase (glutamine-hydrolysing): P1P91_10525, guaA.
Step 3: GMP <=> GDP. ATP + GMP <=> ADP + GDP (R00332, EC 2.7.4.8). Catalysed by guanylate kinase: gmk (P1P91_01320).
Step 4: GDP <=> GTP. ATP + GDP <=> ADP + GTP (R00330, EC 2.7.4.6). Catalysed by nucleoside-diphosphate kinase: ndk.

[Reaction sequence 4]
Step 1: UMP <=> UDP. ATP + UMP <=> ADP + UDP (R00158, EC 2.7.4.22). Catalysed by uridylate kinase: pyrH (P1P91_03535).
Step 2: UDP <=> UTP. ATP + UDP <=> ADP + UTP (R00156, EC 2.7.4.6). Catalysed by nucleoside-diphosphate kinase: ndk.
Step 3: UTP => CTP. ATP + UTP + Ammonia <=> ADP + Orthophosphate + CTP (R00571, EC 6.3.4.2). Catalysed by CTP synthase: P1P91_11760. Alternatively: ATP + UTP + L-Glutamine + H2O <=> ADP + Orthophosphate + CTP + L-Glutamate (R00573, EC 6.3.4.2). Catalysed by CTP synthase: P1P91_11760.
Step 4: CTP <=> CDP. ATP + CDP <=> ADP + CTP (R00570, EC 2.7.4.6). Catalysed by nucleoside-diphosphate kinase: ndk.

[Reaction sequence 5 (genes listed for only part of it)]
Step 1: AMP => IMP. Reaction R00181. No gene is listed for this step.
Step 2: IMP => Inosine. IMP + H2O <=> Inosine + Orthophosphate (R01126, EC 3.1.3.5, 3.1.3.-). Catalysed by 5'/3'-nucleotidase: surE (P1P91_04210); GMP/IMP 5'-nucleotidase: yrfG (P1P91_06145).
Step 3: From the substrate of step 1: AMP => Adenosine. AMP + H2O <=> Adenosine + Orthophosphate (R00183, EC 3.1.3.5). Catalysed by 5'/3'-nucleotidase: surE.
Step 4: Adenosine => Inosine. Adenosine + H2O <=> Inosine + Ammonia (R01560, EC 3.5.4.4). Catalysed by purine-nucleoside/S-methyl-5'-thioadenosine phosphorylase / adenosine deaminase: pgeF (P1P91_02710).
Step 5: Inosine <=> Hypoxanthine. Inosine + Orthophosphate <=> Hypoxanthine + alpha-D-Ribose 1-phosphate (R01863, EC 2.4.2.1). Catalysed by purine-nucleoside/S-methyl-5'-thioadenosine phosphorylase / adenosine deaminase: pgeF.
Step 6: Hypoxanthine => Xanthine. Hypoxanthine + NAD+ + H2O <=> Xanthine + NADH + H+ (R01768, EC 1.17.1.4). Catalysed by xanthine dehydrogenase small subunit: xdhA (P1P91_01835); xanthine dehydrogenase large subunit: xdhB (P1P91_01830).
Step 7: Xanthine => Urate. Xanthine + NAD+ + H2O <=> Urate + NADH + H+ (R02103, EC 1.17.1.4). Catalysed by xanthine dehydrogenase small subunit: xdhA; xanthine dehydrogenase large subunit: xdhB.

[Reaction sequence 6]
Step 1: IMP => N6-(1,2-Dicarboxyethyl)-AMP. GTP + IMP + L-Aspartate <=> GDP + Orthophosphate + N6-(1,2-Dicarboxyethyl)-AMP (R01135, EC 6.3.4.4). Catalysed by adenylosuccinate synthase: P1P91_06745.
Step 2: N6-(1,2-Dicarboxyethyl)-AMP => AMP. N6-(1,2-Dicarboxyethyl)-AMP <=> Fumarate + AMP (R01083, EC 4.3.2.2). Catalysed by adenylosuccinate lyase: purB (P1P91_11125).
Step 3: AMP <=> ADP. ATP + AMP <=> 2 ADP (R00127, EC 2.7.4.3). Catalysed by adenylate kinase: adk (P1P91_12580).
Step 4: ADP <=> ATP. ATP + NDP <=> ADP + Nucleoside triphosphate (R00331, EC 2.7.4.6). Catalysed by nucleoside-diphosphate kinase: ndk.

[Reaction sequence 7]
Step 1: GMP => Guanosine. GMP + H2O <=> Guanosine + Orthophosphate (R01227, EC 3.1.3.5, 3.1.3.-). Catalysed by 5'/3'-nucleotidase: surE; GMP/IMP 5'-nucleotidase: yrfG.
Step 2: Guanosine <=> Guanine. Guanosine + Orthophosphate <=> Guanine + alpha-D-Ribose 1-phosphate (R02147, EC 2.4.2.1). Catalysed by purine-nucleoside/S-methyl-5'-thioadenosine phosphorylase / adenosine deaminase: pgeF.
Step 3: Guanine => Xanthine. Guanine + H2O <=> Xanthine + Ammonia (R01676, EC 3.5.4.3). Catalysed by guanine deaminase: guaD (P1P91_01810).
Step 4: Xanthine => Urate. Reaction R02103 (xdhA, xdhB), as in step 7 of reaction sequence 5.

[Further reactions]
AMP => Adenine. AMP + H2O <=> Adenine + D-Ribose 5-phosphate (R00182, EC 3.2.2.4). Catalysed by pyrimidine/purine-5'-nucleotide nucleosidase: ppnN (P1P91_08700).
Adenine <=> AMP. AMP + Diphosphate <=> Adenine + 5-Phospho-alpha-D-ribose 1-diphosphate (R00190, EC 2.4.2.7). Catalysed by adenine phosphoribosyltransferase: P1P91_07655.
Adenine => Hypoxanthine. Adenine + H2O <=> Hypoxanthine + Ammonia (R01244, EC 3.5.4.2). Catalysed by adenine deaminase: P1P91_07820.
Hypoxanthine => IMP. IMP + Diphosphate <=> Hypoxanthine + 5-Phospho-alpha-D-ribose 1-diphosphate (R01132, EC 2.4.2.8). Catalysed by hypoxanthine phosphoribosyltransferase: P1P91_07725.
dGTP => Deoxyguanosine. dGTP + H2O <=> Deoxyguanosine + Triphosphate (R01856, EC 3.1.5.1). Catalysed by dGTPase: P1P91_14660.
dGMP => Deoxyguanosine. dGMP + H2O <=> Deoxyguanosine + Orthophosphate (R01968, EC 3.1.3.5). Catalysed by 5'/3'-nucleotidase: surE.
Guanine => GMP. GMP + Diphosphate <=> Guanine + 5-Phospho-alpha-D-ribose 1-diphosphate (R01229, EC 2.4.2.22, 2.4.2.8). Catalysed by hypoxanthine phosphoribosyltransferase: P1P91_07725; xanthine phosphoribosyltransferase: gpt (P1P91_07660).
dGMP <=> dGDP. ATP + dGMP <=> ADP + dGDP (R02090, EC 2.7.4.8). Catalysed by guanylate kinase: gmk.
CMP => Cytosine. CMP + H2O <=> Cytosine + D-Ribose 5-phosphate (R00510, EC 3.2.2.10). Catalysed by pyrimidine/purine-5'-nucleotide nucleosidase: ppnN.
Uracil => UMP. UMP + Diphosphate <=> Uracil + 5-Phospho-alpha-D-ribose 1-diphosphate (R00966, EC 2.4.2.9). Catalysed by uracil phosphoribosyltransferase: upp (P1P91_07670).
UMP => Uridine. UMP + H2O <=> Uridine + Orthophosphate (R00963, EC 3.1.3.5). Catalysed by 5'/3'-nucleotidase: surE.
UMP => Uracil. UMP + H2O <=> Uracil + D-Ribose 5-phosphate (R12955, EC 3.2.2.10). Catalysed by pyrimidine/purine-5'-nucleotide nucleosidase: ppnN.
CMP => Cytidine. CMP + H2O <=> Cytidine + Orthophosphate (R00511, EC 3.1.3.5). Catalysed by 5'/3'-nucleotidase: surE.
CMP <=> CDP. ATP + CMP <=> ADP + CDP (R00512, EC 2.7.4.25). Catalysed by CMP/dCMP kinase: cmk (P1P91_08850).
dUMP => dUDP. ATP + dUMP <=> ADP + dUDP (R02098, EC 2.7.4.9). Catalysed by dTMP kinase: tmk.
dUMP => Deoxyuridine. dUMP + H2O <=> Deoxyuridine + Orthophosphate (R02102, EC 3.1.3.5). Catalysed by 5'/3'-nucleotidase: surE.
dCMP => Deoxycytidine. dCMP + H2O <=> Deoxycytidine + Orthophosphate (R01664, EC 3.1.3.5). Catalysed by 5'/3'-nucleotidase: surE.
dCMP <=> dCDP. ATP + dCMP <=> ADP + dCDP (R01665, EC 2.7.4.25). Catalysed by CMP/dCMP kinase: cmk.
dCTP => dUTP. dCTP + H2O <=> dUTP + Ammonia (R02325, EC 3.5.4.13). Catalysed by dCTP deaminase: dcd (P1P91_07580).
dTMP => Thymidine. dTMP + H2O <=> Thymidine + Orthophosphate (R01569, EC 3.1.3.5). Catalysed by 5'/3'-nucleotidase: surE.
dTMP => Thymine. dTMP + H2O <=> Thymine + 2-Deoxy-D-ribose 1-phosphate (R12956, EC 3.2.2.10). Catalysed by pyrimidine/purine-5'-nucleotide nucleosidase: ppnN.
dTTP => dTMP. dTTP + H2O <=> dTMP + Diphosphate (R11323, EC 3.6.1.9, 3.6.1.-). Catalysed by nucleoside triphosphate diphosphatase: mazG (P1P91_07485); nucleoside triphosphate pyrophosphatase: P1P91_06840.
Adenosine <=> Adenine. Adenosine + Orthophosphate <=> Adenine + alpha-D-Ribose 1-phosphate (R01561, EC 2.4.2.1). Catalysed by purine-nucleoside/S-methyl-5'-thioadenosine phosphorylase / adenosine deaminase: pgeF.
Xanthine => Xanthosine 5'-phosphate. Xanthosine 5'-phosphate + Diphosphate <=> Xanthine + 5-Phospho-alpha-D-ribose 1-diphosphate (R02142, EC 2.4.2.22, 2.4.2.8). Catalysed by hypoxanthine phosphoribosyltransferase: P1P91_07725; xanthine phosphoribosyltransferase: gpt.
Xanthosine 5'-phosphate => Xanthosine. Xanthosine 5'-phosphate + H2O <=> Xanthosine + Orthophosphate (R02719, EC 3.1.3.5). Catalysed by 5'/3'-nucleotidase: surE.
ATP => AMP. ATP + H2O <=> AMP + Diphosphate (R00087, EC 3.6.1.9). Catalysed by nucleoside triphosphate diphosphatase: mazG.
ATP => dATP. ATP + Formate <=> dATP + CO2 + H2O (R11634, EC 1.1.98.6). Catalysed by ribonucleoside-triphosphate reductase (formate): P1P91_01055.
GTP => GMP. GTP + H2O <=> GMP + Diphosphate (R00426, EC 3.6.1.9). Catalysed by nucleoside triphosphate diphosphatase: mazG.
GTP => dGTP. GTP + Formate <=> dGTP + CO2 + H2O (R11633, EC 1.1.98.6). Catalysed by ribonucleoside-triphosphate reductase (formate): P1P91_01055.
UTP => UMP. UTP + H2O <=> UMP + Diphosphate (R00662, EC 3.6.1.9, 3.6.1.-). Catalysed by nucleoside triphosphate diphosphatase: mazG; nucleoside triphosphate pyrophosphatase: P1P91_06840.
UTP => dUTP. UTP + Formate <=> dUTP + CO2 + H2O (R11635, EC 1.1.98.6). Catalysed by ribonucleoside-triphosphate reductase (formate): P1P91_01055.
CTP => CMP. CTP + H2O <=> CMP + Diphosphate (R00515, EC 3.6.1.9, 3.6.1.-). Catalysed by nucleoside triphosphate diphosphatase: mazG; nucleoside triphosphate pyrophosphatase: P1P91_06840.
CTP => dCTP. CTP + Formate <=> dCTP + CO2 + H2O (R11636, EC 1.1.98.6). Catalysed by ribonucleoside-triphosphate reductase (formate): P1P91_01055.
XTP => Xanthosine 5'-phosphate. XTP + H2O <=> Xanthosine 5'-phosphate + Diphosphate (R02720, EC 3.6.1.66). Catalysed by XTP/dITP diphosphohydrolase: rdgB (P1P91_00525).
dIDP <=> dITP. ATP + dIDP <=> ADP + dITP (R03530, EC 2.7.4.6). Catalysed by nucleoside-diphosphate kinase: ndk.
dITP => 2'-Deoxyinosine 5'-phosphate. dITP + H2O <=> 2'-Deoxyinosine 5'-phosphate + Diphosphate (R03531, EC 3.6.1.66). Catalysed by XTP/dITP diphosphohydrolase: rdgB.
2'-Deoxyinosine 5'-phosphate => Deoxyinosine. 2'-Deoxyinosine 5'-phosphate + H2O <=> Deoxyinosine + Orthophosphate (R12958, EC 3.1.3.5). Catalysed by 5'/3'-nucleotidase: surE.
IDP <=> ITP. ATP + IDP <=> ADP + ITP (R00722, EC 2.7.4.6). Catalysed by nucleoside-diphosphate kinase: ndk.
dAMP <=> dADP. ATP + dAMP <=> ADP + dADP (R01547, EC 2.7.4.3). Catalysed by adenylate kinase: adk.
dAMP => Deoxyadenosine. dAMP + H2O <=> Deoxyadenosine + Orthophosphate (R02088, EC 3.1.3.5). Catalysed by 5'/3'-nucleotidase: surE.

This pathway is Nucleotide metabolism - Halomonas piscis.
KEGG pathway hpis01232
Class: Pathway map

[Modules complete in this genome]
Adenine ribonucleotide biosynthesis, IMP => ADP,ATP (M00049)
Guanine ribonucleotide biosynthesis, IMP => GDP,GTP (M00050)
Pyrimidine ribonucleotide biosynthesis, UMP => UDP/UTP,CDP/CTP (M00052)
Deoxyribonucleotide biosynthesis, ADP/GDP/CDP/UDP => dATP/dGTP/dCTP/dUTP (M00053)
Pyrimidine deoxyribonucleotide biosynthesis, UDP => dTTP (M00938)
Guanine ribonucleotide degradation, GMP => Urate (M00959)
Adenine ribonucleotide degradation, AMP => Urate (M00958)
